Bacillus_megaterium_DSM319_SEED_model (yw595/SEED): Glyoxylate and dicarboxylate metabolism
Organism: Priestia megaterium
15 reactions and 20 genes.
The model file names no subsystems; reactions are grouped by the subsystem or pathway that their identifiers have in BiGG, VMH, KEGG or MetaCyc, so a group may be only a fragment of its pathway.

1. hydrogen-peroxide:hydrogen-peroxide oxidoreductase, EC 1.11.1.21, 1.11.1.6
   2 H2O2 => 2 H2O + O2  (cytosol)
   Genes: (peg.3914 and peg.3915) or (peg.3195) or (peg.3020) or (peg.5206)

2. (R)-Glycerate:NADP+ oxidoreductase, EC 1.1.1.60
   NADP + Glycerate <=> NADPH + H+ + Tartronate semialdehyde  (cytosol)
   Genes: (peg.1061) or (peg.602)

3. (R)-Glycerate:NAD+ oxidoreductase, EC 1.1.1.60
   NAD + Glycerate <=> NADH + H+ + Tartronate semialdehyde  (cytosol)
   Genes: (peg.1061) or (peg.602)

4. tartrate dehydrogenase, EC 1.1.1.93
   NAD + Tartrate <=> NADH + H+ + Oxaloglycolate  (cytosol)
   Genes: peg.1862

5. meso-Tartaric acid:NAD+ oxidoreductase, EC 1.1.1.93
   NAD + meso-Tartrate <=> NADH + H+ + Oxaloglycolate  (cytosol)
   Genes: peg.1862

6. L-Glutamate:ferredoxin oxidoreductase (transaminating), EC 1.4.7.1
   2 L-Glutamate + 2 Oxidizedferredoxin <=> 2-Oxoglutarate + L-Glutamine + 2 H+ + 2 Reducedferredoxin  (cytosol)
   Genes: peg.1059

7. 10-Formyltetrahydrofolate amidohydrolase, EC 3.5.1.10
   H2O + 10-Formyltetrahydrofolate => Formate + H+ + Tetrahydrofolate  (cytosol)
   Genes: peg.4039

8. Formate:NAD+ oxidoreductase, EC 1.2.1.2
   NAD + Formate => NADH + CO2  (cytosol)
   Genes: peg.5002 and peg.5004

9. (R)-3-Hydroxybutanoyl-CoA:NADP+ oxidoreductase, EC 1.1.1.36
   NADP + (R)-3-Hydroxybutanoyl-CoA <=> NADPH + H+ + Acetoacetyl-CoA  (cytosol)
   Genes: peg.1142

10. 4-Hydroxy-2-oxoglutarate glyoxylate-lyase, EC 4.1.3.16
   4-Hydroxy-2-oxoglutarate <=> Pyruvate + Glyoxalate  (cytosol)
   Genes: (peg.1416 and peg.2954) or (peg.2954)

11. Glycolate:NAD+ oxidoreductase, EC 1.1.1.26
   NAD + Glycolate <=> NADH + Glyoxalate + H+  (cytosol)
   Genes: (peg.3502) or (peg.4940)

12. Glycolate:NADP+ oxidoreductase, EC 1.1.1.79
   NADP + Glycolate <=> NADPH + Glyoxalate + H+  (cytosol)
   Genes: (peg.3502) or (peg.4940)

13. Isocitrate glyoxylate-lyase, EC 4.1.3.1
   Isocitrate <=> Succinate + Glyoxalate  (cytosol)
   Genes: peg.546

14. glycolaldehyde:NAD+ oxidoreductase, EC 1.2.1.21
   H2O + NAD + Glycolaldehyde <=> NADH + 2 H+ + Glycolate  (cytosol)
   Genes: AUTOCOMPLETION

15. (S)-2-Hydroxy-acid:oxygen 2-oxidoreductase, EC 1.1.3.15
   O2 + Glycolate => H2O2 + Glyoxalate  (cytosol)
   Genes: peg.2870